ModelinRefCondition_anth_c (bgoli/cbmpy-dev): Purine and Pyrimidine Biosynthesis
Organism: an organism or community that the file does not name
17 reactions.
The model file names no subsystems; reactions are grouped by the subsystem or pathway that their identifiers have in BiGG, VMH, KEGG or MetaCyc, so a group may be only a fragment of its pathway.

reaction | equation | compartment | EC | gene rule | PMID
CTPS2: CTP synthase (glutamine) | ATP + H2O + L-Glutamine + UTP => ADP + 2 H+ + Phosphate + L-Glutamate + CTP | cytosol | 6.3.4.2 | - | -
ASPCT: aspartate carbamoyltransferase | L-Aspartate + Carbamoyl phosphate => H+ + Phosphate + N-Carbamoyl-L-aspartate | cytosol | 2.1.3.2 | - | -
DHORTS: dihydroorotase | H2O + (S)-Dihydroorotate <=> H+ + N-Carbamoyl-L-aspartate | cytosol | 3.5.2.3 | - | -
ADSL2r: adenylosuccinate lyase | (S)-2-[5-Amino-1-(5-phospho-D-ribosyl)imidazole-4-carboxamido]succinate <=> 5-Amino-1-(5-Phospho-D-ribosyl)imidazole-4-carboxamide + Fumarate | cytosol | 4.3.2.2 | - | -
AICART: phosphoribosylaminoimidazolecarboxamide formyltransferase | 5-Amino-1-(5-Phospho-D-ribosyl)imidazole-4-carboxamide + 10-Formyltetrahydrofolate <=> 5-Formamido-1-(5-phospho-D-ribosyl)imidazole-4-carboxamide + 5,6,7,8-Tetrahydrofolate | cytosol | 2.1.2.3 | - | -
IMPC: IMP cyclohydrolase | H2O + IMP <=> 5-Formamido-1-(5-phospho-D-ribosyl)imidazole-4-carboxamide | cytosol | 2.1.2.3, 3.5.4.10 | - | -
GARFT: phosphoribosylglycinamide formyltransferase | 10-Formyltetrahydrofolate + N1-(5-Phospho-D-ribosyl)glycinamide <=> H+ + 5,6,7,8-Tetrahydrofolate + N2-Formyl-N1-(5-phospho-D-ribosyl)glycinamide | cytosol | 2.1.2.2 | - | -
PRFGS: phosphoribosylformylglycinamidine synthase | ATP + H2O + L-Glutamine + N2-Formyl-N1-(5-phospho-D-ribosyl)glycinamide => ADP + H+ + Phosphate + L-Glutamate + 2-(Formamido)-N1-(5-phospho-D-ribosyl)acetamidine | cytosol | 6.3.5.3 | - | -
PRAIS: phosphoribosylaminoimidazole synthase | ATP + 2-(Formamido)-N1-(5-phospho-D-ribosyl)acetamidine => ADP + 2 H+ + Phosphate + 5-amino-1-(5-phospho-D-ribosyl)imidazole | cytosol | 6.3.3.1 | - | -
ADSL1r: adenylsuccinate lyase | N6-(1,2-Dicarboxyethyl)-AMP <=> AMP + Fumarate | cytosol | 4.3.2.2 | - | -
IMPD: IMP dehydrogenase | NAD+ + H2O + IMP => H+ + NADH + Xanthosine 5'-phosphate | cytosol | 1.1.1.205 | - | -
GMPS: GMP synthase | ATP + Ammonium + Xanthosine 5'-phosphate => 2 H+ + Diphosphate + AMP + GMP | cytosol | 6.3.5.2 | - | -
GMPS2: GMP synthase | ATP + H2O + L-Glutamine + Xanthosine 5'-phosphate => 2 H+ + Diphosphate + L-Glutamate + AMP + GMP | cytosol | 6.3.5.2 | - | -
ADSS: adenylosuccinate synthase | GTP + L-Aspartate + IMP => 2 H+ + Phosphate + N6-(1,2-Dicarboxyethyl)-AMP + GDP | cytosol | 6.3.4.4 | - | -
OMPDC: orotidine-5'-phosphate decarboxylase | H+ + Orotidine 5'-phosphate => CO2 + UMP | cytosol | 4.1.1.23 | - | -
ORPT: orotate phosphoribosyltransferase | Diphosphate + Orotidine 5'-phosphate <=> 5-Phospho-alpha-D-ribose 1-diphosphate + Orotate | cytosol | 2.4.2.10 | - | -
GLUPRT: glutamine phosphoribosyldiphosphate amidotransferase | H2O + L-Glutamine + 5-Phospho-alpha-D-ribose 1-diphosphate => Diphosphate + L-Glutamate + 5-Phospho-beta-D-ribosylamine | cytosol | 2.4.2.14 | - | -